Fluorobenzoate degradation - Escherichia coli UMNK88 (ETEC, porcine)
KEGG pathway eun00364
Organism: Escherichia coli UMNK88 (ETEC, porcine) (Prokaryotes > Bacteria > Enterobacteria > Escherichia)
Genes are placed on KEGG's reference pathway by orthology. The organism may not use every step.
Class: Metabolism > Xenobiotics biodegradation and metabolism

Reactions:
  5-Fluoromuconolactone => 2-Maleylacetate. 5-Fluoromuconolactone + H2O <=> 2-Maleylacetate + Hydrofluoric acid (R08120, EC 3.1.1.45). Catalysed by carboxymethylenebutenolidase: UMNK88_4653, UMNK88_3756.
  4-Fluoromuconolactone => 2-Maleylacetate. 4-Fluoromuconolactone + H2O <=> 2-Maleylacetate + Hydrofluoric acid (R08121, EC 3.1.1.45). Catalysed by carboxymethylenebutenolidase: UMNK88_4653, UMNK88_3756.
